Pathway: Carbon metabolism - Deinococcus metallilatus
KEGG pathway dmb01200
Organism: Deinococcus metallilatus (Prokaryotes > Bacteria > Deinococcota > Deinococcus)
Projected from a reference pathway through KEGG orthologs, so not all of it need apply to this organism.
Class: Pathway map

Carbon metabolism is the most basic aspect of life. This map presents an overall view of central carbon metabolism, where the number of carbons is shown for each compound denoted by a circle, excluding a cofactor (CoA, CoM, THF, or THMPT) that is replaced by an asterisk. The map contains carbon utilization pathways of glycolysis (map00010), pentose phosphate pathway (map00030), and citrate cycle (map00020), and six known carbon fixation pathways (map00710 and map00720) as well as some pathways of methane metabolism (map00680). The six carbon fixation pathways are: (1) reductive pentose phosphate cycle (Calvin cycle) in plants and cyanobacteria that perform oxygenic photosynthesis, (2) reductive citrate cycle in photosynthetic green sulfur bacteria and some chemolithoautotrophs, (3) 3-hydroxypropionate bi-cycle in photosynthetic green nonsulfur bacteria, two variants of 4-hydroxybutyrate pathways in Crenarchaeota called (4) hydroxypropionate-hydroxybutyrate cycle and (5) dicarboxylate-hydroxybutyrate cycle, and (6) reductive acetyl-CoA pathway in methanogenic bacteria.

Glycolysis (Embden-Meyerhof pathway), glucose => pyruvate (module M00001, complete in this genome)
1) alpha-D-Glucose => alpha-D-Glucose 6-phosphate. ATP + alpha-D-Glucose <=> ADP + alpha-D-Glucose 6-phosphate (R01786, EC 2.7.1.2). Catalysed by glucokinase: E5F05_18905. Alternatively: Polyphosphate + alpha-D-Glucose <=> Polyphosphate + alpha-D-Glucose 6-phosphate (R02189, EC 2.7.1.63). Catalysed by polyphosphate glucokinase: E5F05_10435.
2) alpha-D-Glucose 6-phosphate <=> D-Fructose 6-phosphate (R13199, EC 5.3.1.9). Catalysed by glucose-6-phosphate isomerase: E5F05_11400.
3) D-Fructose 6-phosphate => D-Fructose 1,6-bisphosphate. ATP + D-Fructose 6-phosphate <=> ADP + D-Fructose 1,6-bisphosphate (R00756, EC 2.7.1.11). Catalysed by 6-phosphofructokinase 1: pfkA (E5F05_09925).
4) D-Fructose 1,6-bisphosphate <=> Glycerone phosphate + D-Glyceraldehyde 3-phosphate (R01068, EC 4.1.2.13). Catalysed by fructose-bisphosphate aldolase, class II: E5F05_01175, E5F05_03000, fba (E5F05_18730).
5) Glycerone phosphate <=> D-Glyceraldehyde 3-phosphate. D-Glyceraldehyde 3-phosphate <=> Glycerone phosphate (R01015, EC 5.3.1.1). Catalysed by triosephosphate isomerase (TIM): E5F05_13730.
6) D-Glyceraldehyde 3-phosphate <=> 3-Phospho-D-glyceroyl phosphate. D-Glyceraldehyde 3-phosphate + Orthophosphate + NAD+ <=> 3-Phospho-D-glyceroyl phosphate + NADH + H+ (R01061, EC 1.2.1.12, 1.2.1.59). Catalysed by glyceraldehyde 3-phosphate dehydrogenase (phosphorylating): gap (E5F05_13720); glyceraldehyde-3-phosphate dehydrogenase (NAD(P)+) (phosphorylating): E5F05_04880. Alternatively: D-Glyceraldehyde 3-phosphate + Orthophosphate + NADP+ <=> 3-Phospho-D-glyceroyl phosphate + NADPH + H+ (R01063, EC 1.2.1.59). Catalysed by glyceraldehyde-3-phosphate dehydrogenase (NAD(P)+) (phosphorylating): E5F05_04880.
7) 3-Phospho-D-glyceroyl phosphate <=> 3-Phospho-D-glycerate. ATP + 3-Phospho-D-glycerate <=> ADP + 3-Phospho-D-glyceroyl phosphate (R01512, EC 2.7.2.3). Catalysed by phosphoglycerate kinase: pgk (E5F05_13725).
8) 3-Phospho-D-glycerate <=> 2-Phospho-D-glycerate. 2-Phospho-D-glycerate <=> 3-Phospho-D-glycerate (R01518, EC 5.4.2.11, 5.4.2.12). Catalysed by 2,3-bisphosphoglycerate-dependent phosphoglycerate mutase: E5F05_06805, E5F05_10765, E5F05_13940; 2,3-bisphosphoglycerate-dependent phosphoglycerate mutase: E5F05_13690; 2,3-bisphosphoglycerate-independent phosphoglycerate mutase: E5F05_06955.
9) 2-Phospho-D-glycerate <=> Phosphoenolpyruvate. 2-Phospho-D-glycerate <=> Phosphoenolpyruvate + H2O (R00658, EC 4.2.1.11). Catalysed by enolase 1/2/3: E5F05_05875.
10) Phosphoenolpyruvate => Pyruvate. ATP + Pyruvate <=> ADP + Phosphoenolpyruvate (R00200, EC 2.7.1.40). Catalysed by pyruvate kinase: pyk (E5F05_05880).

Pentose phosphate pathway (Pentose phosphate cycle) (module M00004, complete in this genome)
1) beta-D-Glucose 6-phosphate => D-Glucono-1,5-lactone 6-phosphate. beta-D-Glucose 6-phosphate + NADP+ <=> D-Glucono-1,5-lactone 6-phosphate + NADPH + H+ (R02736, EC 1.1.1.363, 1.1.1.49). Catalysed by glucose-6-phosphate 1-dehydrogenase: E5F05_08530. Alternatively: beta-D-Glucose 6-phosphate + NAD+ <=> D-Glucono-1,5-lactone 6-phosphate + NADH + H+ (R10907, EC 1.1.1.363). Catalysed by glucose-6-phosphate 1-dehydrogenase: E5F05_08530.
2) D-Glucono-1,5-lactone 6-phosphate => 6-Phospho-D-gluconate. D-Glucono-1,5-lactone 6-phosphate + H2O <=> 6-Phospho-D-gluconate (R02035, EC 3.1.1.31). Catalysed by 6-phosphogluconolactonase: pgl (E5F05_08520).
3) 6-Phospho-D-gluconate => D-Ribulose 5-phosphate. 6-Phospho-D-gluconate + NADP+ <=> D-Ribulose 5-phosphate + CO2 + NADPH + H+ (R01528, EC 1.1.1.44). Catalysed by 6-phosphogluconate dehydrogenase: gnd (E5F05_08535). Alternatively: 6-Phospho-D-gluconate + NAD+ <=> D-Ribulose 5-phosphate + CO2 + NADH + H+ (R10221, EC 1.1.1.343). Catalysed by 6-phosphogluconate dehydrogenase: gnd.
4) D-Ribulose 5-phosphate <=> D-Xylulose 5-phosphate (R01529, EC 5.1.3.1). Catalysed by ribulose-phosphate 3-epimerase: rpe (E5F05_04030), rpe (E5F05_10880).
5) From the product of step 3: D-Ribulose 5-phosphate <=> D-Ribose 5-phosphate. D-Ribose 5-phosphate <=> D-Ribulose 5-phosphate (R01056, EC 5.3.1.6). Catalysed by ribose 5-phosphate isomerase A: rpiA (E5F05_12455).
6) D-Ribose 5-phosphate + D-Xylulose 5-phosphate <=> Sedoheptulose 7-phosphate + D-Glyceraldehyde 3-phosphate. Sedoheptulose 7-phosphate + D-Glyceraldehyde 3-phosphate <=> D-Ribose 5-phosphate + D-Xylulose 5-phosphate (R01641, EC 2.2.1.1). Catalysed by transketolase: tkt (E5F05_20830).
7) Sedoheptulose 7-phosphate + D-Glyceraldehyde 3-phosphate <=> D-Erythrose 4-phosphate + D-Fructose 6-phosphate (R08575, EC 2.2.1.2). Catalysed by transaldolase: fsa (E5F05_13575).
8) D-Erythrose 4-phosphate + D-Xylulose 5-phosphate <=> D-Fructose 6-phosphate + D-Glyceraldehyde 3-phosphate. D-Fructose 6-phosphate + D-Glyceraldehyde 3-phosphate <=> D-Erythrose 4-phosphate + D-Xylulose 5-phosphate (R01067, EC 2.2.1.1). Catalysed by transketolase: tkt.
9) D-Fructose 6-phosphate <=> alpha-D-Glucose 6-phosphate. Reaction R13199 (E5F05_11400), as in step 2 of module M00001.
10) alpha-D-Glucose 6-phosphate <=> beta-D-Glucose 6-phosphate (R02739, EC 5.3.1.9). Catalysed by glucose-6-phosphate isomerase: E5F05_11400.

Citrate cycle (TCA cycle, Krebs cycle) (module M00009, complete in this genome)
1) Acetyl-CoA + Oxaloacetate <=> Citrate. Citrate + CoA <=> Acetyl-CoA + H2O + Oxaloacetate (R00351, EC 2.3.3.1, 2.3.3.3, 2.3.3.5). Catalysed by citrate synthase: E5F05_20560; 2-methylcitrate synthase: E5F05_10230; citrate (Re)-synthase: E5F05_20565.
2) Citrate => Isocitrate. Citrate <=> cis-Aconitate + H2O (R01325, EC 4.2.1.3). Catalysed by aconitate hydratase A / 2-methylisocitrate dehydratase: acnA (E5F05_09685). Then: Isocitrate <=> cis-Aconitate + H2O (R01900, EC 4.2.1.3). Catalysed by aconitate hydratase A / 2-methylisocitrate dehydratase: acnA. Alternatively: Citrate <=> Isocitrate (R01324, EC 4.2.1.3). Catalysed by aconitate hydratase A / 2-methylisocitrate dehydratase: acnA.
3) Isocitrate => 2-Oxoglutarate. Isocitrate + NADP+ <=> Oxalosuccinate + NADPH + H+ (R01899, EC 1.1.1.42). Catalysed by isocitrate dehydrogenase: E5F05_13910. Then: Oxalosuccinate <=> 2-Oxoglutarate + CO2 (R00268, EC 1.1.1.42). Catalysed by isocitrate dehydrogenase: E5F05_13910. Alternatively: Isocitrate + NADP+ <=> 2-Oxoglutarate + CO2 + NADPH + H+ (R00267, EC 1.1.1.42). Catalysed by isocitrate dehydrogenase: E5F05_13910.
4) 2-Oxoglutarate + Enzyme N6-(lipoyl)lysine => [Dihydrolipoyllysine-residue succinyltransferase] S-succinyldihydrolipoyllysine. 2-Oxoglutarate + Thiamin diphosphate <=> 3-Carboxy-1-hydroxypropyl-ThPP + CO2 (R00621, EC 1.2.4.2). Catalysed by 2-oxoglutarate dehydrogenase E1 component: E5F05_06685. Then: 3-Carboxy-1-hydroxypropyl-ThPP + Enzyme N6-(lipoyl)lysine <=> [Dihydrolipoyllysine-residue succinyltransferase] S-succinyldihydrolipoyllysine + Thiamin diphosphate (R03316, EC 1.2.4.2). Catalysed by 2-oxoglutarate dehydrogenase E1 component: E5F05_06685. Alternatively: 2-Oxoglutarate + Enzyme N6-(lipoyl)lysine <=> [Dihydrolipoyllysine-residue succinyltransferase] S-succinyldihydrolipoyllysine + CO2 (R01700, EC 1.2.4.2). Catalysed by 2-oxoglutarate dehydrogenase E1 component: E5F05_06685.
5) [Dihydrolipoyllysine-residue succinyltransferase] S-succinyldihydrolipoyllysine => Succinyl-CoA + Enzyme N6-(dihydrolipoyl)lysine. Succinyl-CoA + Enzyme N6-(dihydrolipoyl)lysine <=> CoA + [Dihydrolipoyllysine-residue succinyltransferase] S-succinyldihydrolipoyllysine (R02570, EC 2.3.1.61). Catalysed by 2-oxoglutarate dehydrogenase E2 component (dihydrolipoamide succinyltransferase): odhB (E5F05_06680).
6) Enzyme N6-(dihydrolipoyl)lysine => Enzyme N6-(lipoyl)lysine. Enzyme N6-(dihydrolipoyl)lysine + NAD+ <=> Enzyme N6-(lipoyl)lysine + NADH + H+ (R07618, EC 1.8.1.4). Catalysed by dihydrolipoyl dehydrogenase: lpdA (E5F05_06765), lpdA (E5F05_07665).
7) Succinyl-CoA <=> Succinate. ATP + Succinate + CoA <=> ADP + Orthophosphate + Succinyl-CoA (R00405, EC 6.2.1.5). Catalysed by succinyl-CoA synthetase alpha subunit: sucD (E5F05_13540); succinyl-CoA synthetase beta subunit: sucC (E5F05_13535).
8) Succinate <=> Fumarate. Quinone + Succinate <=> Hydroquinone + Fumarate (R02164, EC 1.3.5.1). Catalysed by succinate dehydrogenase flavoprotein subunit: E5F05_11770; succinate dehydrogenase iron-sulfur subunit: E5F05_11765; succinate dehydrogenase cytochrome b subunit: sdhC (E5F05_11780); succinate dehydrogenase membrane anchor subunit: E5F05_11775.
9) Fumarate <=> (S)-Malate. (S)-Malate <=> Fumarate + H2O (R01082, EC 4.2.1.2). Catalysed by fumarate hydratase, class II: fumC (E5F05_20920).
10) (S)-Malate <=> Oxaloacetate. (S)-Malate + NAD+ <=> Oxaloacetate + NADH + H+ (R00342, EC 1.1.1.37). Catalysed by malate dehydrogenase: E5F05_19260.

Glyoxylate cycle (module M00012, complete in this genome)
1) Acetyl-CoA + Oxaloacetate <=> Citrate. Reaction R00351 (E5F05_20560, E5F05_10230, E5F05_20565), as in step 1 of module M00009.
2) Citrate => cis-Aconitate. Reaction R01325 (acnA), as in step 2 of module M00009.
3) cis-Aconitate => Isocitrate. Reaction R01900 (acnA), as in step 2 of module M00009.
4) Isocitrate => Glyoxylate. Isocitrate <=> Succinate + Glyoxylate (R00479, EC 4.1.3.1). Catalysed by isocitrate/methylisocitrate lyase: aceA (E5F05_12385).
5) Acetyl-CoA + Glyoxylate <=> (S)-Malate. (S)-Malate + CoA <=> Acetyl-CoA + H2O + Glyoxylate (R00472, EC 2.3.3.9). Catalysed by malate synthase: aceB (E5F05_03540), E5F05_03565.
6) (S)-Malate <=> Oxaloacetate. Reaction R00342 (E5F05_19260), as in step 10 of module M00009.

Phosphate acetyltransferase-acetate kinase pathway, acetyl-CoA => acetate (module M00579, complete in this genome)
1) Acetyl-CoA <=> Acetyl phosphate. Acetyl-CoA + Orthophosphate <=> CoA + Acetyl phosphate (R00230, EC 2.3.1.8). Catalysed by phosphate acetyltransferase: E5F05_05925.
2) Acetyl phosphate <=> Acetate. ATP + Acetate <=> ADP + Acetyl phosphate (R00315, EC 2.7.2.1). Catalysed by acetate kinase: E5F05_05930.

Reductive pentose phosphate cycle (Calvin cycle) (module M00165, partly present)
1) CO2 + D-Ribulose 1,5-bisphosphate => 3-Phospho-D-glycerate. Reaction R00024. No gene is listed for this step.
2) 3-Phospho-D-glycerate <=> 3-Phospho-D-glyceroyl phosphate. Reaction R01512 (pgk), as in step 7 of module M00001.
3) 3-Phospho-D-glyceroyl phosphate <=> D-Glyceraldehyde 3-phosphate. Reaction R01061 (gap, E5F05_04880), as in step 6 of module M00001. Alternatively: Reaction R01063 (E5F05_04880), as in step 6 of module M00001.
4) D-Glyceraldehyde 3-phosphate <=> Glycerone phosphate. Reaction R01015 (E5F05_13730), as in step 5 of module M00001.
5) D-Glyceraldehyde 3-phosphate + Glycerone phosphate <=> D-Fructose 1,6-bisphosphate. Reaction R01068 (E5F05_01175, E5F05_03000, fba), as in step 4 of module M00001.
6) D-Fructose 1,6-bisphosphate => D-Fructose 6-phosphate. D-Fructose 1,6-bisphosphate + H2O <=> D-Fructose 6-phosphate + Orthophosphate (R00762, EC 3.1.3.11). Catalysed by fructose-1,6-bisphosphatase II: glpX (E5F05_17900).
7) D-Fructose 6-phosphate + D-Glyceraldehyde 3-phosphate <=> D-Erythrose 4-phosphate + D-Xylulose 5-phosphate. Reaction R01067 (tkt), as in step 8 of module M00004.
8) D-Erythrose 4-phosphate + Glycerone phosphate => Sedoheptulose 1,7-bisphosphate. Sedoheptulose 1,7-bisphosphate <=> Glycerone phosphate + D-Erythrose 4-phosphate (R01829, EC 4.1.2.13). Catalysed by fructose-bisphosphate aldolase, class II: E5F05_01175, E5F05_03000, fba.
9) From the product of step 7: D-Erythrose 4-phosphate + D-Fructose 6-phosphate <=> Sedoheptulose 7-phosphate + D-Glyceraldehyde 3-phosphate. Reaction R08575 (fsa), as in step 7 of module M00004.
10) From the product of step 8: Sedoheptulose 1,7-bisphosphate => Sedoheptulose 7-phosphate. Reaction R01845. No gene is listed for this step.
11) Sedoheptulose 7-phosphate + D-Glyceraldehyde 3-phosphate <=> D-Ribose 5-phosphate + D-Xylulose 5-phosphate. Reaction R01641 (tkt), as in step 6 of module M00004.
12) D-Ribose 5-phosphate <=> D-Ribulose 5-phosphate. Reaction R01056 (rpiA), as in step 5 of module M00004.
13) From the product of step 11: D-Xylulose 5-phosphate <=> D-Ribulose 5-phosphate. Reaction R01529 (rpe), as in step 4 of module M00004.
14) D-Ribulose 5-phosphate => D-Ribulose 1,5-bisphosphate. Reaction R01523. No gene is listed for this step.

Formaldehyde assimilation, serine pathway (module M00346, partly present)
1) Glycine => L-Serine. 5,10-Methylenetetrahydrofolate + Glycine + H2O <=> Tetrahydrofolate + L-Serine (R00945, EC 2.1.2.1). Catalysed by glycine hydroxymethyltransferase: E5F05_19585.
2) L-Serine => Hydroxypyruvate. L-Serine + Glyoxylate <=> Hydroxypyruvate + Glycine (R00588, EC 2.6.1.45). Catalysed by alanine-glyoxylate transaminase / serine-glyoxylate transaminase / serine-pyruvate transaminase: E5F05_13680.
3) Hydroxypyruvate => D-Glycerate. Reaction R01388. No gene is listed for this step.
4) D-Glycerate => 2-Phospho-D-glycerate. D-Glycerate + ATP <=> 2-Phospho-D-glycerate + ADP (R08572, EC 2.7.1.165). Catalysed by glycerate 2-kinase: E5F05_03545.
5) 2-Phospho-D-glycerate <=> Phosphoenolpyruvate. Reaction R00658 (E5F05_05875), as in step 9 of module M00001.
6) Phosphoenolpyruvate => Oxaloacetate. Orthophosphate + Oxaloacetate <=> H2O + Phosphoenolpyruvate + CO2 (R00345, EC 4.1.1.31). Catalysed by phosphoenolpyruvate carboxylase: E5F05_13040.
7) Oxaloacetate <=> (S)-Malate. Reaction R00342 (E5F05_19260), as in step 10 of module M00009.
8) (S)-Malate => L-Malyl-CoA. Reaction R01256. No gene is listed for this step.
9) L-Malyl-CoA <=> Glyoxylate. Reaction R00473. No gene is listed for this step.
10) Glyoxylate => Glycine. Reaction R00588 (E5F05_13680), as in step 2 of module M00346.

Semi-phosphorylative Entner-Doudoroff pathway, gluconate => glycerate-3P (module M00308, partly present)
1) D-Gluconic acid => 2-Dehydro-3-deoxy-D-gluconate. Reaction R01538. No gene is listed for this step.
2) 2-Dehydro-3-deoxy-D-gluconate => 2-Dehydro-3-deoxy-6-phospho-D-gluconate. ATP + 2-Dehydro-3-deoxy-D-gluconate <=> ADP + 2-Dehydro-3-deoxy-6-phospho-D-gluconate (R01541, EC 2.7.1.45). Catalysed by 2-dehydro-3-deoxygluconokinase: E5F05_01675.
3) 2-Dehydro-3-deoxy-6-phospho-D-gluconate <=> D-Glyceraldehyde 3-phosphate + Pyruvate (R05605, EC 4.1.2.14). Catalysed by 2-dehydro-3-deoxyphosphogluconate aldolase / (4S)-4-hydroxy-2-oxoglutarate aldolase: E5F05_01670, E5F05_01685.
4) D-Glyceraldehyde 3-phosphate <=> 3-Phospho-D-glyceroyl phosphate. Reaction R01061 (gap, E5F05_04880), as in step 6 of module M00001. Alternatively: Reaction R01063 (E5F05_04880), as in step 6 of module M00001.
5) 3-Phospho-D-glyceroyl phosphate <=> 3-Phospho-D-glycerate. Reaction R01512 (pgk), as in step 7 of module M00001.

Glycine cleavage system (module M00621, partly present)
1) Glycine + Lipoylprotein <=> [Protein]-S8-aminomethyldihydrolipoyllysine + CO2 (R03425, EC 1.4.4.2). Catalysed by glycine cleavage system P protein (glycine dehydrogenase): E5F05_18085.
2) [Protein]-S8-aminomethyldihydrolipoyllysine + Tetrahydrofolate => Dihydrolipoylprotein + 5,10-Methylenetetrahydrofolate + Ammonia. Reaction R04125. No gene is listed for this step.
3) Dihydrolipoylprotein => Lipoylprotein. Dihydrolipoylprotein + NAD+ <=> Lipoylprotein + NADH + H+ (R03815, EC 1.8.1.4). Catalysed by dihydrolipoyl dehydrogenase: lpdA.
4) From the substrate of step 2: Glycine + Tetrahydrofolate => Ammonia + 5,10-Methylenetetrahydrofolate. Glycine + Tetrahydrofolate + NAD+ <=> 5,10-Methylenetetrahydrofolate + Ammonia + CO2 + NADH + H+ (R01221, EC 1.4.1.27). Catalysed by glycine cleavage system P protein (glycine dehydrogenase): E5F05_18085; dihydrolipoyl dehydrogenase: lpdA; glycine cleavage system H protein: gcvH (E5F05_18080).

Serine biosynthesis, glycerate-3P => serine (module M00020, partly present)
1) 3-Phospho-D-glycerate => 3-Phosphonooxypyruvate. 3-Phospho-D-glycerate + NAD+ <=> 3-Phosphonooxypyruvate + NADH + H+ (R01513, EC 1.1.1.95). Catalysed by D-3-phosphoglycerate dehydrogenase / 2-oxoglutarate reductase: E5F05_14940.
2) 3-Phosphonooxypyruvate => O-Phospho-L-serine. Reaction R04173. No gene is listed for this step.
3) O-Phospho-L-serine => L-Serine. O-Phospho-L-serine + H2O <=> L-Serine + Orthophosphate (R00582, EC 3.1.3.3). Catalysed by phosphoserine phosphatase: E5F05_20775.

Propanoyl-CoA metabolism, propanoyl-CoA => succinyl-CoA (module M00741, partly present)
1) Propanoyl-CoA => (S)-Methylmalonyl-CoA. Reaction R01859. No gene is listed for this step.
2) (S)-Methylmalonyl-CoA => (R)-Methylmalonyl-CoA. (R)-Methylmalonyl-CoA <=> (S)-Methylmalonyl-CoA (R02765, EC 5.1.99.1). Catalysed by methylmalonyl-CoA/ethylmalonyl-CoA epimerase: E5F05_08665.
3) (R)-Methylmalonyl-CoA <=> Succinyl-CoA (R00833, EC 5.4.99.2). Catalysed by methylmalonyl-CoA mutase: scpA (E5F05_10875); methylmalonyl-CoA mutase, N-terminal domain: E5F05_12275; methylmalonyl-CoA mutase, C-terminal domain: E5F05_16455.

Further reactions
  Acetyl-CoA => Malonyl-CoA. ATP + Acetyl-CoA + HCO3- <=> ADP + Orthophosphate + Malonyl-CoA (R00742, EC 6.4.1.2). Catalysed by acetyl-CoA carboxylase, biotin carboxylase subunit: accC (E5F05_09020); acetyl-CoA carboxylase carboxyl transferase subunit alpha: E5F05_19345; acetyl-CoA carboxylase carboxyl transferase subunit beta: E5F05_19350; acetyl-CoA carboxylase biotin carboxyl carrier protein: accB (E5F05_09025).
  Crotonoyl-CoA <=> (S)-3-Hydroxybutanoyl-CoA. (S)-3-Hydroxybutanoyl-CoA <=> Crotonoyl-CoA + H2O (R03026, EC 4.2.1.150). Catalysed by short-chain-enoyl-CoA hydratase: E5F05_00475, E5F05_09500.
  (S)-3-Hydroxybutanoyl-CoA <=> Acetoacetyl-CoA. (S)-3-Hydroxybutanoyl-CoA + NAD+ <=> Acetoacetyl-CoA + NADH + H+ (R01975, EC 1.1.1.35). Catalysed by 3-hydroxyacyl-CoA dehydrogenase: E5F05_14895, E5F05_15935.
  Acetoacetyl-CoA <=> Acetyl-CoA. 2 Acetyl-CoA <=> CoA + Acetoacetyl-CoA (R00238, EC 2.3.1.16, 2.3.1.9). Catalysed by acetyl-CoA C-acetyltransferase: E5F05_11320, E5F05_14885, E5F05_17960, E5F05_18385.
  Pyruvate => Phosphoenolpyruvate. ATP + Pyruvate + H2O <=> AMP + Phosphoenolpyruvate + Orthophosphate (R00199, EC 2.7.9.2). Catalysed by pyruvate, water dikinase: ppsA (E5F05_15900).
  (2S)-Ethylmalonyl-CoA <=> (2R)-Ethylmalonyl-CoA (R09979, EC 5.1.99.1). Catalysed by methylmalonyl-CoA/ethylmalonyl-CoA epimerase: E5F05_08665.
  Hydrogen peroxide => Oxygen. 2 Hydrogen peroxide <=> Oxygen + 2 H2O (R00009, EC 1.11.1.6). Catalysed by catalase: E5F05_05255, E5F05_08705.
  Glyoxylate + L-Glutamate => 2-Oxoglutarate + Glycine. Glycine + 2-Oxoglutarate <=> Glyoxylate + L-Glutamate (R00372, EC 2.6.1.44). Catalysed by alanine-glyoxylate transaminase / serine-glyoxylate transaminase / serine-pyruvate transaminase: E5F05_13680.
  Glyoxylate => Glycine. L-Alanine + Glyoxylate <=> Pyruvate + Glycine (R00369, EC 2.6.1.44). Catalysed by alanine-glyoxylate transaminase / serine-glyoxylate transaminase / serine-pyruvate transaminase: E5F05_13680.
  (S)-Malate <=> Pyruvate. (S)-Malate + NAD+ <=> Pyruvate + CO2 + NADH + H+ (R00214, EC 1.1.1.38). Catalysed by malate dehydrogenase (oxaloacetate-decarboxylating): E5F05_03585, E5F05_19215, E5F05_19230.
  Acetate => Acetyl-CoA. ATP + Acetate + CoA <=> AMP + Diphosphate + Acetyl-CoA (R00235, EC 6.2.1.1). Catalysed by acetyl-CoA synthetase: E5F05_00235, acs (E5F05_08730), E5F05_09110.
  10-Formyltetrahydrofolate => 5,10-Methenyltetrahydrofolate. 5,10-Methenyltetrahydrofolate + H2O <=> 10-Formyltetrahydrofolate + H+ (R01655, EC 3.5.4.9). Catalysed by methylenetetrahydrofolate dehydrogenase (NADP+) / methenyltetrahydrofolate cyclohydrolase: E5F05_13260, E5F05_16725.
  5,10-Methenyltetrahydrofolate => 5,10-Methylenetetrahydrofolate. 5,10-Methylenetetrahydrofolate + NADP+ <=> 5,10-Methenyltetrahydrofolate + NADPH (R01220, EC 1.5.1.5). Catalysed by methylenetetrahydrofolate dehydrogenase (NADP+) / methenyltetrahydrofolate cyclohydrolase: E5F05_13260, E5F05_16725.
  3-Oxopropanoate => Acetyl-CoA. 3-Oxopropanoate + CoA + NAD+ <=> Acetyl-CoA + CO2 + NADH + H+ (R00705, EC 1.2.1.18, 1.2.1.27). Catalysed by malonate-semialdehyde dehydrogenase (acetylating) / methylmalonate-semialdehyde dehydrogenase: E5F05_03010, E5F05_16165.
  3-Oxopropanoate => Acetyl-CoA. 3-Oxopropanoate + CoA + NADP+ <=> Acetyl-CoA + CO2 + NADPH + H+ (R00706, EC 1.2.1.18). Catalysed by malonate-semialdehyde dehydrogenase (acetylating) / methylmalonate-semialdehyde dehydrogenase: E5F05_03010, E5F05_16165.
  Oxaloacetate => Phosphoenolpyruvate. ATP + Oxaloacetate <=> ADP + Phosphoenolpyruvate + CO2 (R00341, EC 4.1.1.49). Catalysed by phosphoenolpyruvate carboxykinase (ATP): pckA (E5F05_14130).
  O-Acetyl-L-serine + Hydrogen sulfide => L-Cysteine. O-Acetyl-L-serine + Hydrogen sulfide <=> L-Cysteine + Acetate (R00897, EC 2.5.1.47). Catalysed by cysteine synthase: cysK (E5F05_09815).
  D-Ribose 5-phosphate <=> 5-Phospho-alpha-D-ribose 1-diphosphate. ATP + D-Ribose 5-phosphate <=> AMP + 5-Phospho-alpha-D-ribose 1-diphosphate (R01049, EC 2.7.6.1). Catalysed by ribose-phosphate pyrophosphokinase: E5F05_08950.
  2-Oxoglutarate <=> L-Glutamate. L-Glutamate + NADP+ + H2O <=> 2-Oxoglutarate + Ammonia + NADPH + H+ (R00248, EC 1.4.1.3). Catalysed by glutamate dehydrogenase (NAD(P)+): E5F05_16855, E5F05_16860.
  (Z)-But-2-ene-1,2,3-tricarboxylate <=> (2S,3R)-3-Hydroxybutane-1,2,3-tricarboxylate. (2S,3R)-3-Hydroxybutane-1,2,3-tricarboxylate <=> (Z)-But-2-ene-1,2,3-tricarboxylate + H2O (R04425, EC 4.2.1.99). Catalysed by aconitate hydratase A / 2-methylisocitrate dehydratase: acnA.
  Pyruvate => Acetyl-CoA. Pyruvate + CoA + NAD+ <=> Acetyl-CoA + CO2 + NADH + H+ (R00209, EC 1.2.1.104). Catalysed by pyruvate dehydrogenase E1 component subunit alpha: pdhA (E5F05_10165); pyruvate dehydrogenase E1 component subunit beta: E5F05_10160; pyruvate dehydrogenase E1 component: aceE (E5F05_17985); dihydrolipoyl dehydrogenase: lpdA; pyruvate dehydrogenase E2 component (dihydrolipoyllysine-residue acetyltransferase): aceF (E5F05_17980).
  (S)-3-Hydroxybutanoyl-CoA <=> Acetoacetyl-CoA. (S)-3-Hydroxybutanoyl-CoA + NADP+ <=> Acetoacetyl-CoA + NADPH + H+ (R01976, EC 1.1.1.157). Catalysed by 3-hydroxybutyryl-CoA dehydrogenase: E5F05_11305.
  2-Oxoglutarate => Succinyl-CoA. 2-Oxoglutarate + CoA + NAD+ <=> Succinyl-CoA + CO2 + NADH + H+ (R08549, EC 1.2.1.105). Catalysed by 2-oxoglutarate dehydrogenase E1 component: E5F05_06685; dihydrolipoyl dehydrogenase: lpdA; 2-oxoglutarate dehydrogenase E2 component (dihydrolipoamide succinyltransferase): odhB.
  alpha-D-Glucose 6-phosphate <=> beta-D-Fructose 6-phosphate (R02740, EC 5.3.1.9). Catalysed by glucose-6-phosphate isomerase: E5F05_11400.
  L-Serine => Ammonia + Pyruvate. L-Serine <=> Pyruvate + Ammonia (R00220, EC 4.3.1.17, 4.3.1.19). Catalysed by L-serine dehydratase: sdaAB (E5F05_10785), sdaAA (E5F05_10790); threonine dehydratase: ilvA (E5F05_08135).
  Formate => CO2. Formate + NAD+ <=> H+ + CO2 + NADH (R00519, EC 1.17.1.9). Catalysed by formate dehydrogenase major subunit: E5F05_09215.
  D-Gluconic acid => 6-Phospho-D-gluconate. ATP + D-Gluconic acid <=> ADP + 6-Phospho-D-gluconate (R01737, EC 2.7.1.12). Catalysed by gluconokinase: E5F05_01665.
  Formaldehyde => Formate. Formaldehyde + NAD+ + H2O <=> Formate + NADH + H+ (R00604, EC 1.2.1.46). Catalysed by glutathione-independent formaldehyde dehydrogenase: E5F05_00755.

Modules complete in this genome
  Citrate cycle, first carbon oxidation, oxaloacetate => 2-oxoglutarate (M00010)
  Citrate cycle, second carbon oxidation, 2-oxoglutarate => oxaloacetate (M00011)
  Glyoxylate cycle (M00012)
  Glycolysis, core module involving three-carbon compounds (M00002)
  Pentose phosphate pathway (Pentose phosphate cycle) (M00004)
  PRPP biosynthesis, ribose-5P => PRPP (M00005)
  Pentose phosphate pathway, oxidative phase, glucose-6P => ribulose-5P (M00006)
  Glycolysis (Embden-Meyerhof pathway), glucose => pyruvate (M00001)
  Pentose phosphate pathway, non-oxidative phase, fructose-6P => ribose-5P (M00007)
  Citrate cycle (TCA cycle, Krebs cycle) (M00009)
  Phosphate acetyltransferase-acetate kinase pathway, acetyl-CoA => acetate (M00579)
  CAM (Crassulacean acid metabolism), dark (M00168)
  Pyruvate oxidation, pyruvate => acetyl-CoA (M00307)
